# Biosynthesis of secondary metabolites - Shewanella spartinae (part 3 of 3)
KEGG pathway sspa01110
Organism: Shewanella spartinae (Prokaryotes > Bacteria > other Gammaproteobacteria > Shewanella)
The steps and any description are KEGG's general ones. This genome's genes are matched to them by orthology.

Further reactions:
* Phosphatidate <=> CDP-diacylglycerol. CTP + Phosphatidate <=> Diphosphate + CDP-diacylglycerol (R01799, EC 2.7.7.41). Catalysed by phosphatidate cytidylyltransferase: K0I31_13680.
* Phosphatidate <=> 1-Acyl-sn-glycerol 3-phosphate. Phosphatidate + CoA <=> 1-Acyl-sn-glycerol 3-phosphate + Acyl-CoA (R02241, EC 2.3.1.51). Catalysed by 1-acyl-sn-glycerol-3-phosphate acyltransferase: K0I31_02295.
* 1,2-Diacyl-sn-glycerol <=> Phosphatidate. ATP + 1,2-Diacyl-sn-glycerol <=> ADP + Phosphatidate (R02240, EC 2.7.1.107). Catalysed by diacylglycerol kinase (ATP): K0I31_08230.
* Phosphatidylcholine <=> (9Z,12Z,15Z)-Octadecatrienoic acid. Phosphatidylcholine + H2O <=> 1-Acyl-sn-glycero-3-phosphocholine + (9Z,12Z,15Z)-Octadecatrienoic acid (R07859, EC 3.1.1.4). Catalysed by phospholipase A1/A2: K0I31_03415.
* Phosphatidylcholine <=> (9Z,12Z,15Z)-Octadecatrienoic acid. Phosphatidylcholine + H2O <=> 2-Acyl-sn-glycero-3-phosphocholine + (9Z,12Z,15Z)-Octadecatrienoic acid (R07860, EC 3.1.1.32). Catalysed by phospholipase A1/A2: K0I31_03415.
* ADP <=> ATP. ATP + NDP <=> ADP + Nucleoside triphosphate (R00331, EC 2.7.4.6). Catalysed by nucleoside-diphosphate kinase: ndk (K0I31_12050).
* L-Glutamate 5-semialdehyde <=> L-Glutamyl 5-phosphate. L-Glutamate 5-semialdehyde + Orthophosphate + NADP+ <=> L-Glutamyl 5-phosphate + NADPH + H+ (R03313, EC 1.2.1.41). Catalysed by glutamate-5-semialdehyde dehydrogenase: K0I31_14830, K0I31_15755.
* N-Acetyl-L-glutamate 5-semialdehyde <=> N-Acetyl-L-glutamate 5-phosphate. N-Acetyl-L-glutamate 5-semialdehyde + Orthophosphate + NADP+ <=> N-Acetyl-L-glutamate 5-phosphate + NADPH + H+ (R03443, EC 1.2.1.38). Catalysed by N-acetyl-gamma-glutamyl-phosphate reductase: argC (K0I31_01070).
* L-Ornithine <=> Putrescine. L-Ornithine <=> Putrescine + CO2 (R00670, EC 4.1.1.17). Catalysed by ornithine decarboxylase: K0I31_17545.
* S-Adenosylmethioninamine + Putrescine <=> Spermidine. S-Adenosylmethioninamine + Putrescine <=> 5'-Methylthioadenosine + Spermidine (R01920, EC 2.5.1.16). Catalysed by spermidine synthase: K0I31_03185.
* sn-Glycerol 3-phosphate <=> Glycerone phosphate. sn-Glycerol 3-phosphate + NAD+ <=> Glycerone phosphate + NADH + H+ (R00842, EC 1.1.1.94). Catalysed by glycerol-3-phosphate dehydrogenase (NAD(P)+): gpsA (K0I31_19845).
* sn-Glycerol 3-phosphate <=> Glycerone phosphate. sn-Glycerol 3-phosphate + NADP+ <=> Glycerone phosphate + NADPH + H+ (R00844, EC 1.1.1.94). Catalysed by glycerol-3-phosphate dehydrogenase (NAD(P)+): gpsA.
* sn-Glycerol 3-phosphate <=> Glycerone phosphate. sn-Glycerol 3-phosphate + FAD <=> Glycerone phosphate + FADH2 (R00848, EC 1.1.5.3). Catalysed by glycerol-3-phosphate dehydrogenase: K0I31_04075.
* sn-Glycerol 3-phosphate <=> 1-Acyl-sn-glycerol 3-phosphate. sn-Glycerol 3-phosphate + Acyl-CoA <=> 1-Acyl-sn-glycerol 3-phosphate + CoA (R00851, EC 2.3.1.15). Catalysed by glycerol-3-phosphate O-acyltransferase: plsB (K0I31_18280).
* sn-Glycerol 3-phosphate <=> 1-Acyl-sn-glycerol 3-phosphate. Acyl phosphate + sn-Glycerol 3-phosphate <=> 1-Acyl-sn-glycerol 3-phosphate + Orthophosphate (R12241, EC 2.3.1.275). Catalysed by acyl phosphate:glycerol-3-phosphate acyltransferase: plsY (K0I31_05015).
* D-Ribulose 5-phosphate <=> D-Xylulose 5-phosphate (R01529, EC 5.1.3.1). Catalysed by ribulose-phosphate 3-epimerase: rpe (K0I31_01155).
* 2-Polyprenyl-6-methoxyphenol <=> 2-Polyprenyl-6-methoxy-1,4-benzoquinone. 2-Polyprenyl-6-methoxyphenol + Oxygen <=> 2-Polyprenyl-6-methoxy-1,4-benzoquinone + H2O (R08773, EC 1.14.13.-). Catalysed by 2-octaprenyl-6-methoxyphenol hydroxylase: ubiH.
* 2-Polyprenyl-6-methoxy-1,4-benzoquinone <=> 2-Polyprenyl-3-methyl-6-methoxy-1,4-benzoquinone. 2-Polyprenyl-6-methoxy-1,4-benzoquinone + S-Adenosyl-L-methionine <=> 2-Polyprenyl-3-methyl-6-methoxy-1,4-benzoquinone + S-Adenosyl-L-homocysteine (R08774). Catalysed by demethylmenaquinone methyltransferase / 2-methoxy-6-polyprenyl-1,4-benzoquinol methylase: ubiE.
* 2-Polyprenyl-3-methyl-6-methoxy-1,4-benzoquinone <=> 2-Polyprenyl-3-methyl-5-hydroxy-6-methoxy-1,4-benzoquinone. 2-Polyprenyl-3-methyl-6-methoxy-1,4-benzoquinone + Reduced acceptor + Oxygen <=> 2-Polyprenyl-3-methyl-5-hydroxy-6-methoxy-1,4-benzoquinone + Acceptor + H2O (R08775, EC 1.14.13.-). Catalysed by 3-demethoxyubiquinol 3-hydroxylase: K0I31_15230.
* D-Fructose 1,6-bisphosphate <=> Glycerone phosphate + D-Glyceraldehyde 3-phosphate (R01068, EC 4.1.2.13). Catalysed by fructose-bisphosphate aldolase, class II: fba (K0I31_03845).
* D-Glyceraldehyde 3-phosphate <=> Glycerone phosphate (R01015, EC 5.3.1.1). Catalysed by triosephosphate isomerase (TIM): tpiA (K0I31_14750).
* D-Glyceraldehyde 3-phosphate <=> 3-Phospho-D-glyceroyl phosphate. D-Glyceraldehyde 3-phosphate + Orthophosphate + NAD+ <=> 3-Phospho-D-glyceroyl phosphate + NADH + H+ (R01061, EC 1.2.1.12). Catalysed by glyceraldehyde 3-phosphate dehydrogenase (phosphorylating): K0I31_10450, gap (K0I31_10460).
* D-Glyceraldehyde 3-phosphate + D-Fructose 6-phosphate <=> D-Erythrose 4-phosphate + D-Xylulose 5-phosphate. D-Fructose 6-phosphate + D-Glyceraldehyde 3-phosphate <=> D-Erythrose 4-phosphate + D-Xylulose 5-phosphate (R01067, EC 2.2.1.1). Catalysed by transketolase: tkt (K0I31_03830).
* D-Glyceraldehyde 3-phosphate + Sedoheptulose 7-phosphate <=> D-Xylulose 5-phosphate + D-Ribose 5-phosphate. Sedoheptulose 7-phosphate + D-Glyceraldehyde 3-phosphate <=> D-Ribose 5-phosphate + D-Xylulose 5-phosphate (R01641, EC 2.2.1.1). Catalysed by transketolase: tkt.
* D-Ribose 5-phosphate <=> 5-Phospho-alpha-D-ribose 1-diphosphate. ATP + D-Ribose 5-phosphate <=> AMP + 5-Phospho-alpha-D-ribose 1-diphosphate (R01049, EC 2.7.6.1). Catalysed by ribose-phosphate pyrophosphokinase: K0I31_15165.
* D-Ribose 5-phosphate <=> D-Ribulose 5-phosphate (R01056, EC 5.3.1.6). Catalysed by ribose 5-phosphate isomerase A: rpiA (K0I31_04200).
* D-Glyceraldehyde 3-phosphate + Sedoheptulose 7-phosphate <=> D-Erythrose 4-phosphate + D-Fructose 6-phosphate. Sedoheptulose 7-phosphate + D-Glyceraldehyde 3-phosphate <=> D-Erythrose 4-phosphate + D-Fructose 6-phosphate (R08575, EC 2.2.1.2). Catalysed by transaldolase: tal (K0I31_05490).
* D-Fructose 6-phosphate <=> D-Fructose 1,6-bisphosphate. D-Fructose 1,6-bisphosphate + H2O <=> D-Fructose 6-phosphate + Orthophosphate (R00762, EC 3.1.3.11). Catalysed by fructose-1,6-bisphosphatase I: K0I31_03955.
* 2-Oxoadipate <=> Glutaryl-CoA. 2-Oxoadipate + CoA + NAD+ <=> Glutaryl-CoA + CO2 + NADH + H+ (R01933, EC 1.2.1.-). Catalysed by dihydrolipoyl dehydrogenase: lpdA; 2-oxoglutarate dehydrogenase E2 component (dihydrolipoamide succinyltransferase): odhB.
* Glutaryl-CoA <=> Crotonoyl-CoA. Glutaryl-CoA + Electron-transferring flavoprotein <=> Crotonoyl-CoA + Reduced electron-transferring flavoprotein + CO2 (R02488, EC 1.3.8.6). Catalysed by glutaryl-CoA dehydrogenase: K0I31_04570.
* Indole <=> L-Tryptophan. L-Serine + Indole <=> L-Tryptophan + H2O (R00674, EC 4.2.1.20). Catalysed by tryptophan synthase alpha chain: trpA; tryptophan synthase beta chain: trpB.
* S-Adenosyl-L-methionine <=> S-Adenosylmethioninamine. S-Adenosyl-L-methionine + H+ <=> S-Adenosylmethioninamine + CO2 (R00178, EC 4.1.1.50). Catalysed by S-adenosylmethionine decarboxylase: K0I31_08405.
* L-Arginine <=> Agmatine. L-Arginine <=> Agmatine + CO2 (R00566, EC 4.1.1.19). Catalysed by arginine decarboxylase: speA (K0I31_08400).
* Agmatine <=> Putrescine. Agmatine + H2O <=> Putrescine + Urea (R01157, EC 3.5.3.11). Catalysed by agmatinase: speB (K0I31_08410).
* Prephenate <=> 3-(4-Hydroxyphenyl)pyruvate. Prephenate + NAD+ <=> 3-(4-Hydroxyphenyl)pyruvate + CO2 + NADH + H+ (R01728, EC 1.3.1.12). Catalysed by chorismate mutase / prephenate dehydrogenase: tyrA.
* Isocitrate <=> 2-Oxoglutarate. Isocitrate + NAD+ <=> 2-Oxoglutarate + CO2 + NADH + H+ (R00709, EC 1.1.1.41). Catalysed by isocitrate dehydrogenase (NAD+): K0I31_14370.
* Isocitrate <=> Oxalosuccinate. Isocitrate + NADP+ <=> Oxalosuccinate + NADPH + H+ (R01899, EC 1.1.1.42). Catalysed by isocitrate dehydrogenase: K0I31_08115.
* Oxalosuccinate <=> 2-Oxoglutarate. Oxalosuccinate <=> 2-Oxoglutarate + CO2 (R00268, EC 1.1.1.42). Catalysed by isocitrate dehydrogenase: K0I31_08115.
* (S)-Malate <=> Fumarate. (S)-Malate <=> Fumarate + H2O (R01082, EC 4.2.1.2). Catalysed by fumarate hydratase, class I: K0I31_09835; fumarate hydratase, class II: K0I31_00335.
* D-Glucose 1-phosphate <=> alpha-D-Glucose 6-phosphate (R00959, EC 5.4.2.2). Catalysed by phosphoglucomutase: pgm (K0I31_09925).
* alpha-D-Glucose 6-phosphate <=> beta-D-Glucose 6-phosphate (R02739, EC 5.1.3.15, 5.3.1.9). Catalysed by glucose-6-phosphate 1-epimerase: K0I31_11335; glucose-6-phosphate isomerase: pgi (K0I31_05485).
* beta-D-Glucose 6-phosphate <=> D-Glucono-1,5-lactone 6-phosphate. beta-D-Glucose 6-phosphate + NADP+ <=> D-Glucono-1,5-lactone 6-phosphate + NADPH + H+ (R02736, EC 1.1.1.363, 1.1.1.49). Catalysed by glucose-6-phosphate 1-dehydrogenase: zwf (K0I31_10700).
* D-Glucono-1,5-lactone 6-phosphate <=> 6-Phospho-D-gluconate. D-Glucono-1,5-lactone 6-phosphate + H2O <=> 6-Phospho-D-gluconate (R02035, EC 3.1.1.31). Catalysed by 6-phosphogluconolactonase: pgl (K0I31_10695).
* 6-Phospho-D-gluconate <=> D-Ribulose 5-phosphate. 6-Phospho-D-gluconate + NADP+ <=> D-Ribulose 5-phosphate + CO2 + NADPH + H+ (R01528, EC 1.1.1.44). Catalysed by 6-phosphogluconate dehydrogenase: gndA (K0I31_13355).
* 6-Phospho-D-gluconate <=> D-Ribulose 5-phosphate. 6-Phospho-D-gluconate + NAD+ <=> D-Ribulose 5-phosphate + CO2 + NADH + H+ (R10221, EC 1.1.1.343). Catalysed by 6-phosphogluconate dehydrogenase: gndA.
* beta-D-Glucose 6-phosphate <=> D-Glucono-1,5-lactone 6-phosphate. beta-D-Glucose 6-phosphate + NAD+ <=> D-Glucono-1,5-lactone 6-phosphate + NADH + H+ (R10907, EC 1.1.1.363). Catalysed by glucose-6-phosphate 1-dehydrogenase: zwf.
* alpha-D-Glucose 6-phosphate <=> beta-D-Fructose 6-phosphate (R02740, EC 5.3.1.9). Catalysed by glucose-6-phosphate isomerase: pgi.
* alpha-D-Glucose 6-phosphate <=> D-Fructose 6-phosphate (R13199, EC 5.3.1.9). Catalysed by glucose-6-phosphate isomerase: pgi.
* D-Glucose 1-phosphate <=> D-Glucose 6-phosphate (R08639, EC 5.4.2.2). Catalysed by phosphoglucomutase: pgm.
* D-Glucose 6-phosphate <=> D-Fructose 6-phosphate (R00771, EC 5.3.1.9). Catalysed by glucose-6-phosphate isomerase: pgi.
* 1D-myo-Inositol 3-phosphate <=> myo-Inositol. 1D-myo-Inositol 3-phosphate + H2O <=> myo-Inositol + Orthophosphate (R01187, EC 3.1.3.25). Catalysed by myo-inositol-1(or 4)-monophosphatase: suhB (K0I31_12105).
* Starch <=> D-Glucose 1-phosphate. Starch + Orthophosphate <=> Amylose + D-Glucose 1-phosphate (R02111, EC 2.4.1.1). Catalysed by glycogen phosphorylase: K0I31_05920; 4-alpha-glucanotransferase: malQ (K0I31_05905).
* L-Homoserine <=> O-Succinyl-L-homoserine. Succinyl-CoA + L-Homoserine <=> CoA + O-Succinyl-L-homoserine (R01777, EC 2.3.1.46). Catalysed by homoserine O-succinyltransferase/O-acetyltransferase: metA (K0I31_13300).
* O-Succinyl-L-homoserine <=> Succinate + L-Cystathionine. O-Succinyl-L-homoserine + L-Cysteine <=> L-Cystathionine + Succinate (R03260, EC 2.5.1.48). Catalysed by cystathionine gamma-synthase: metB (K0I31_02630).
* Succinate <=> Succinyl-CoA. ATP + Succinate + CoA <=> ADP + Orthophosphate + Succinyl-CoA (R00405, EC 6.2.1.5). Catalysed by succinyl-CoA synthetase alpha subunit: sucD (K0I31_08595); succinyl-CoA synthetase beta subunit: sucC (K0I31_08590).
* Succinate <=> Fumarate. Quinone + Succinate <=> Hydroquinone + Fumarate (R02164, EC 1.3.5.1). Catalysed by succinate dehydrogenase flavoprotein subunit: K0I31_01705; succinate dehydrogenase flavoprotein subunit: sdhA (K0I31_08570); succinate dehydrogenase iron-sulfur subunit: K0I31_08575; succinate dehydrogenase cytochrome b subunit: sdhC (K0I31_08560); succinate dehydrogenase membrane anchor subunit: sdhD (K0I31_08565); succinate dehydrogenase iron-sulfur subunit: K0I31_01710; succinate dehydrogenase subunit C: K0I31_01695, K0I31_01700.
* Succinate <=> Fumarate. Succinate + 2 Ferricytochrome c <=> Fumarate + 2 Ferrocytochrome c (R13137, EC 1.3.2.4). Catalysed by fumarate reductase (cytochrome): K0I31_16180.
* L-Threonine <=> Glycine. L-Threonine <=> Glycine + Acetaldehyde (R00751, EC 4.1.2.48). Catalysed by threonine aldolase: ltaE (K0I31_05840).
* L-Threonine <=> 2-Oxobutanoate. L-Threonine <=> 2-Oxobutanoate + Ammonia (R00996, EC 4.3.1.19). Catalysed by threonine dehydratase: ilvA.
* Penicillin <=> 6-Aminopenicillanate. Penicillin + H2O <=> Carboxylate + 6-Aminopenicillanate (R02170, EC 3.5.1.11). Catalysed by penicillin G amidase: K0I31_13875.
* Fe-coproporphyrin III <=> Coproporphyrin III. Fe-coproporphyrin III + 2 H+ <=> Coproporphyrin III + Fe2+ (R11329, EC 4.99.1.9). Catalysed by protoporphyrin/coproporphyrin ferrochelatase: hemH.
* Aminofructose 6-phosphate <=> Iminoerythrose 4-phosphate. Aminofructose 6-phosphate + D-Ribose 5-phosphate <=> Iminoerythrose 4-phosphate + Sedoheptulose 7-phosphate (R06590, EC 2.2.1.1). Catalysed by transketolase: tkt.
* AMP <=> ADP. ATP + AMP <=> 2 ADP (R00127, EC 2.7.4.3). Catalysed by adenylate kinase: adk (K0I31_11660).
* IMP <=> 1-(5'-Phosphoribosyl)-5-formamido-4-imidazolecarboxamide. IMP + H2O <=> 1-(5'-Phosphoribosyl)-5-formamido-4-imidazolecarboxamide (R01127, EC 3.5.4.10). Catalysed by phosphoribosylaminoimidazolecarboxamide formyltransferase / IMP cyclohydrolase: purH (K0I31_17645).
* IMP <=> Xanthosine 5'-phosphate. IMP + NAD+ + H2O <=> Xanthosine 5'-phosphate + NADH + H+ (R01130, EC 1.1.1.205). Catalysed by IMP dehydrogenase: guaB (K0I31_06505).
* Xanthosine 5'-phosphate <=> Xanthine. Xanthosine 5'-phosphate + Diphosphate <=> Xanthine + 5-Phospho-alpha-D-ribose 1-diphosphate (R02142, EC 2.4.2.8). Catalysed by hypoxanthine phosphoribosyltransferase: hpt (K0I31_16335).
* Xanthosine 5'-phosphate <=> Xanthosine. Xanthosine 5'-phosphate + H2O <=> Xanthosine + Orthophosphate (R02719, EC 3.1.3.5). Catalysed by 5'-nucleotidase: K0I31_06445; 5'-nucleotidase: K0I31_07820; 5'/3'-nucleotidase: surE (K0I31_06125); 5'-nucleotidase / UDP-sugar diphosphatase: ushA (K0I31_11185).
* Xanthosine <=> Xanthine. Xanthosine + Orthophosphate <=> Xanthine + alpha-D-Ribose 1-phosphate (R02297, EC 2.4.2.1). Catalysed by purine-nucleoside phosphorylase: deoD (K0I31_14645).
* L-Asparagine <=> L-Aspartate. L-Asparagine + H2O <=> L-Aspartate + Ammonia (R00485, EC 3.5.1.1). Catalysed by L-asparaginase: ansA (K0I31_10020); L-asparaginase / beta-aspartyl-peptidase: K0I31_11370.
* Sulfate <=> Adenylyl sulfate. ATP + Sulfate <=> Diphosphate + Adenylyl sulfate (R00529, EC 2.7.7.4). Catalysed by sulfate adenylyltransferase subunit 1: cysN (K0I31_07235); sulfate adenylyltransferase subunit 2: cysD (K0I31_07230).
* L-Asparagine <=> L-Aspartate. ATP + L-Aspartate + L-Glutamine + H2O <=> AMP + Diphosphate + L-Asparagine + L-Glutamate (R00578, EC 6.3.5.4). Catalysed by asparagine synthase (glutamine-hydrolysing): asnB (K0I31_07810).
* N-Acetylornithine <=> L-Ornithine. N-Acetylornithine + H2O <=> Acetate + L-Ornithine (R00669, EC 3.5.1.16). Catalysed by acetylornithine deacetylase: argE (K0I31_01065).
* Ethanol <=> Acetaldehyde. Ethanol + NAD+ <=> Acetaldehyde + NADH + H+ (R00754, EC 1.1.1.1). Catalysed by S-(hydroxymethyl)glutathione dehydrogenase / alcohol dehydrogenase: K0I31_08000; acetaldehyde dehydrogenase / alcohol dehydrogenase: adhE (K0I31_09865); alcohol dehydrogenase: yiaY (K0I31_05900).
* 5-Phosphoribosylamine <=> 5-Phospho-alpha-D-ribose 1-diphosphate. 5-Phosphoribosylamine + Diphosphate + L-Glutamate <=> L-Glutamine + 5-Phospho-alpha-D-ribose 1-diphosphate + H2O (R01072, EC 2.4.2.14). Catalysed by amidophosphoribosyltransferase: purF (K0I31_12010).
* L-Leucine <=> 4-Methyl-2-oxopentanoate. L-Leucine + H2O + NAD+ <=> 4-Methyl-2-oxopentanoate + Ammonia + NADH + H+ (R01088, EC 1.4.1.9). Catalysed by leucine dehydrogenase: K0I31_08075.
* L-Leucine <=> 4-Methyl-2-oxopentanoate. L-Leucine + 2-Oxoglutarate <=> 4-Methyl-2-oxopentanoate + L-Glutamate (R01090, EC 2.6.1.42). Catalysed by branched-chain amino acid aminotransferase: K0I31_01405, K0I31_01470.
* Butanoyl-CoA <=> Crotonoyl-CoA. Butanoyl-CoA + NAD+ <=> Crotonoyl-CoA + NADH + H+ (R01171, EC 1.3.1.44). Catalysed by enoyl-[acyl-carrier protein] reductase / trans-2-enoyl-CoA reductase (NAD+): K0I31_13045.
* Butanoyl-CoA <=> Crotonoyl-CoA. Butanoyl-CoA + FAD <=> FADH2 + Crotonoyl-CoA (R01175, EC 1.3.8.7). Catalysed by acyl-CoA dehydrogenase: K0I31_14885.
* alpha-D-Glucose <=> beta-D-Glucose (R01602, EC 5.1.3.3). Catalysed by aldose 1-epimerase: K0I31_16920.
* Apo-[acyl-carrier protein] <=> Acyl-carrier protein. CoA + Apo-[acyl-carrier protein] <=> Adenosine 3',5'-bisphosphate + Acyl-carrier protein (R01625, EC 2.7.8.7). Catalysed by holo-[acyl-carrier protein] synthase: acpS (K0I31_05335).
* (S)-3-Hydroxybutanoyl-CoA <=> Acetoacetyl-CoA. (S)-3-Hydroxybutanoyl-CoA + NAD+ <=> Acetoacetyl-CoA + NADH + H+ (R01975, EC 1.1.1.35). Catalysed by 3-hydroxyacyl-CoA dehydrogenase / enoyl-CoA hydratase / 3-hydroxybutyryl-CoA epimerase: fadJ (K0I31_12650); 3-hydroxyacyl-CoA dehydrogenase / enoyl-CoA hydratase / 3-hydroxybutyryl-CoA epimerase / enoyl-CoA isomerase: fadB (K0I31_00095).
* N-Acetylornithine <=> N-Acetyl-L-glutamate 5-semialdehyde. N-Acetylornithine + 2-Oxoglutarate <=> N-Acetyl-L-glutamate 5-semialdehyde + L-Glutamate (R02283, EC 2.6.1.11). Catalysed by acetylornithine/N-succinyldiaminopimelate aminotransferase: K0I31_02955.
* (S)-3-Hydroxybutanoyl-CoA <=> Crotonoyl-CoA. (S)-3-Hydroxybutanoyl-CoA <=> Crotonoyl-CoA + H2O (R03026, EC 4.2.1.17). Catalysed by 3-hydroxyacyl-CoA dehydrogenase / enoyl-CoA hydratase / 3-hydroxybutyryl-CoA epimerase: fadJ; 3-hydroxyacyl-CoA dehydrogenase / enoyl-CoA hydratase / 3-hydroxybutyryl-CoA epimerase / enoyl-CoA isomerase: fadB.
* (S)-2-Methylbutanoyl-CoA <=> 2-Methylbut-2-enoyl-CoA. (S)-2-Methylbutanoyl-CoA + Acceptor <=> 2-Methylbut-2-enoyl-CoA + Reduced acceptor (R03172, EC 1.3.8.7). Catalysed by acyl-CoA dehydrogenase: K0I31_14885.
* Links (S)-2-Methylbutanoyl-CoA and CoA. (S)-2-Methylbutanoyl-CoA + Enzyme N6-(dihydrolipoyl)lysine <=> CoA + [Dihydrolipoyllysine-residue (2-methylpropanoyl)transferase] S-(2-methylbutanoyl)dihydrolipoyllysine (R03174, EC 2.3.1.168). Catalysed by 2-oxoisovalerate dehydrogenase E2 component (dihydrolipoyl transacylase): K0I31_09950.
* 5-Phosphoribosylamine <=> 5'-Phosphoribosylglycinamide. ATP + 5-Phosphoribosylamine + Glycine <=> ADP + Orthophosphate + 5'-Phosphoribosylglycinamide (R04144, EC 6.3.4.13). Catalysed by phosphoribosylamine---glycine ligase: purD (K0I31_17650).
* 5'-Phosphoribosylglycinamide <=> 5'-Phosphoribosyl-N-formylglycinamide. 10-Formyltetrahydrofolate + 5'-Phosphoribosylglycinamide <=> Tetrahydrofolate + 5'-Phosphoribosyl-N-formylglycinamide (R04325, EC 2.1.2.2). Catalysed by phosphoribosylglycinamide formyltransferase 1: purN (K0I31_07825).
* 5'-Phosphoribosyl-N-formylglycinamide <=> 2-(Formamido)-N1-(5'-phosphoribosyl)acetamidine. ATP + 5'-Phosphoribosyl-N-formylglycinamide + L-Glutamine + H2O <=> ADP + Orthophosphate + 2-(Formamido)-N1-(5'-phosphoribosyl)acetamidine + L-Glutamate (R04463, EC 6.3.5.3). Catalysed by phosphoribosylformylglycinamidine synthase: purL (K0I31_06530).
* 2-(Formamido)-N1-(5'-phosphoribosyl)acetamidine <=> Aminoimidazole ribotide. ATP + 2-(Formamido)-N1-(5'-phosphoribosyl)acetamidine <=> ADP + Orthophosphate + Aminoimidazole ribotide (R04208, EC 6.3.3.1). Catalysed by phosphoribosylformylglycinamidine cyclo-ligase: purM (K0I31_07830).
* Aminoimidazole ribotide <=> 5-Carboxyamino-1-(5-phospho-D-ribosyl)imidazole. ATP + Aminoimidazole ribotide + HCO3- <=> ADP + Orthophosphate + 5-Carboxyamino-1-(5-phospho-D-ribosyl)imidazole (R07404, EC 6.3.4.18). Catalysed by 5-(carboxyamino)imidazole ribonucleotide synthase: K0I31_06350.
* 5-Carboxyamino-1-(5-phospho-D-ribosyl)imidazole <=> 1-(5-Phospho-D-ribosyl)-5-amino-4-imidazolecarboxylate (R07405, EC 5.4.99.18). Catalysed by 5-(carboxyamino)imidazole ribonucleotide mutase: purE (K0I31_06255), purE (K0I31_06345).
* 1-(5-Phospho-D-ribosyl)-5-amino-4-imidazolecarboxylate <=> 1-(5'-Phosphoribosyl)-5-amino-4-(N-succinocarboxamide)-imidazole. ATP + 1-(5-Phospho-D-ribosyl)-5-amino-4-imidazolecarboxylate + L-Aspartate <=> ADP + Orthophosphate + 1-(5'-Phosphoribosyl)-5-amino-4-(N-succinocarboxamide)-imidazole (R04591, EC 6.3.2.6). Catalysed by phosphoribosylaminoimidazole-succinocarboxamide synthase: K0I31_11570.
* 1-(5'-Phosphoribosyl)-5-amino-4-(N-succinocarboxamide)-imidazole <=> 1-(5'-Phosphoribosyl)-5-amino-4-imidazolecarboxamide. 1-(5'-Phosphoribosyl)-5-amino-4-(N-succinocarboxamide)-imidazole <=> Fumarate + 1-(5'-Phosphoribosyl)-5-amino-4-imidazolecarboxamide (R04559, EC 4.3.2.2). Catalysed by adenylosuccinate lyase: purB (K0I31_08090).
* 1-(5'-Phosphoribosyl)-5-amino-4-imidazolecarboxamide <=> 1-(5'-Phosphoribosyl)-5-formamido-4-imidazolecarboxamide. 10-Formyltetrahydrofolate + 1-(5'-Phosphoribosyl)-5-amino-4-imidazolecarboxamide <=> Tetrahydrofolate + 1-(5'-Phosphoribosyl)-5-formamido-4-imidazolecarboxamide (R04560, EC 2.1.2.3). Catalysed by phosphoribosylaminoimidazolecarboxamide formyltransferase / IMP cyclohydrolase: purH.
* 5'-Phosphoribosylglycinamide <=> 5'-Phosphoribosyl-N-formylglycinamide. Formate + ATP + 5'-Phosphoribosylglycinamide <=> ADP + Orthophosphate + 5'-Phosphoribosyl-N-formylglycinamide (R06974, EC 6.3.1.21). Catalysed by phosphoribosylglycinamide formyltransferase 2: purT (K0I31_04510).
* (2S,3S)-3-Hydroxy-2-methylbutanoyl-CoA <=> 2-Methylacetoacetyl-CoA. (2S,3S)-3-Hydroxy-2-methylbutanoyl-CoA + NAD+ <=> 2-Methylacetoacetyl-CoA + NADH + H+ (R04203, EC 1.1.1.35). Catalysed by 3-hydroxyacyl-CoA dehydrogenase / enoyl-CoA hydratase / 3-hydroxybutyryl-CoA epimerase: fadJ; 3-hydroxyacyl-CoA dehydrogenase / enoyl-CoA hydratase / 3-hydroxybutyryl-CoA epimerase / enoyl-CoA isomerase: fadB.
* (2S,3S)-3-Hydroxy-2-methylbutanoyl-CoA <=> 2-Methylbut-2-enoyl-CoA. (2S,3S)-3-Hydroxy-2-methylbutanoyl-CoA <=> 2-Methylbut-2-enoyl-CoA + H2O (R04204, EC 4.2.1.17). Catalysed by 3-hydroxyacyl-CoA dehydrogenase / enoyl-CoA hydratase / 3-hydroxybutyryl-CoA epimerase: fadJ; 3-hydroxyacyl-CoA dehydrogenase / enoyl-CoA hydratase / 3-hydroxybutyryl-CoA epimerase / enoyl-CoA isomerase: fadB.
* 2-Octaprenyl-6-methoxy-1,4-benzoquinone <=> 2-Octaprenyl-3-methyl-6-methoxy-1,4-benzoquinone. 2-Octaprenyl-6-methoxy-1,4-benzoquinone + S-Adenosyl-L-methionine <=> 2-Octaprenyl-3-methyl-6-methoxy-1,4-benzoquinone + S-Adenosyl-L-homocysteine (R04990). Catalysed by demethylmenaquinone methyltransferase / 2-methoxy-6-polyprenyl-1,4-benzoquinol methylase: ubiE.
* 2-Octaprenyl-3-methyl-5-hydroxy-6-methoxy-1,4-benzoquinone <=> Ubiquinone-8. 2-Octaprenyl-3-methyl-5-hydroxy-6-methoxy-1,4-benzoquinone + S-Adenosyl-L-methionine <=> Ubiquinone-8 + S-Adenosyl-L-homocysteine (R05614, EC 2.1.1.64). Catalysed by 2-polyprenyl-6-hydroxyphenyl methylase / 3-demethylubiquinone-9 3-methyltransferase: ubiG.
* UDP-glucose <=> D-Glucose 1-phosphate. UTP + D-Glucose 1-phosphate <=> Diphosphate + UDP-glucose (R00289, EC 2.7.7.9). Catalysed by UTP--glucose-1-phosphate uridylyltransferase: galU (K0I31_07365).
* D-Fructose <=> D-Fructose 6-phosphate. ATP + D-Fructose <=> ADP + D-Fructose 6-phosphate (R00760, EC 2.7.1.4). Catalysed by fructokinase: mak (K0I31_07335).
* Sucrose <=> D-Fructose. Sucrose + H2O <=> D-Fructose + D-Glucose (R00801, EC 3.2.1.20). Catalysed by alpha-glucosidase: K0I31_09690, K0I31_09765, K0I31_11990.
* (S)-3-Methyl-2-oxopentanoic acid + Enzyme N6-(lipoyl)lysine <=> [Dihydrolipoyllysine-residue (2-methylpropanoyl)transferase] S-(2-methylbutanoyl)dihydrolipoyllysine + CO2 (R04225, EC 1.2.4.4). Catalysed by 2-oxoisovalerate dehydrogenase E1 component subunit alpha: K0I31_09940; 2-oxoisovalerate dehydrogenase E1 component subunit beta: K0I31_09945; 2-oxoisovalerate dehydrogenase E1 component: K0I31_04575.
* Enzyme N6-(dihydrolipoyl)lysine + NAD+ <=> Enzyme N6-(lipoyl)lysine + NADH + H+ (R07618, EC 1.8.1.4). Catalysed by dihydrolipoyl dehydrogenase: lpdA.

Other genes on the map:
* glpE (K0I31_19365): thiosulfate sulfurtransferase GlpE [K02439; EC 2.8.1.1]
* plsX (K0I31_08300): phosphate acyltransferase PlsX [K03621; EC 2.3.1.274]
* K0I31_14515: SCP2 sterol-binding domain-containing protein [K24843]

Modules complete in this genome:
* Valine/isoleucine biosynthesis, pyruvate => valine / 2-oxobutanoate => isoleucine (M00019)
* Cysteine biosynthesis, serine => cysteine (M00021)
* Shikimate pathway, phosphoenolpyruvate + erythrose-4P => chorismate (M00022)
* Tryptophan biosynthesis, chorismate => tryptophan (M00023)
* Phenylalanine biosynthesis, chorismate => phenylpyruvate => phenylalanine (M00024)
* Riboflavin biosynthesis, plants and bacteria, GTP => riboflavin/FMN/FAD (M00125)
* Histidine biosynthesis, PRPP => histidine (M00026)
* Glyoxylate cycle (M00012)
* Menaquinone biosynthesis, chorismate (+ polyprenyl-PP) => menaquinol (M00116)
* Ubiquinone biosynthesis, prokaryotes, chorismate (+ polyprenyl-PP) => ubiquinol (M00117)
* Threonine biosynthesis, aspartate => homoserine => threonine (M00018)
* Heme biosynthesis, plants and bacteria, glutamate => heme (M00121)
* Leucine biosynthesis, 2-oxoisovalerate => 2-oxoisocaproate (M00432)
* dTDP-L-Rha biosynthesis, Glc-1P => dTDP-L-Rha (M00793)
* Ubiquinone biosynthesis, O2-independent, prokaryotes, chorismate (+ polyprenyl-PP) => ubiquinol (M00989)

Related pathways:
* Glycolysis / Gluconeogenesis; Citrate cycle (TCA cycle); Pentose phosphate pathway; Ubiquinone and other terpenoid-quinone biosynthesis; Arginine biosynthesis; Purine metabolism; Alanine, aspartate and glutamate metabolism; Glycine, serine and threonine metabolism; Monobactam biosynthesis; Cysteine and methionine metabolism; Valine, leucine and isoleucine degradation; Valine, leucine and isoleucine biosynthesis; Lysine biosynthesis; Carbapenem biosynthesis; Histidine metabolism; Tryptophan metabolism; Phenylalanine, tyrosine and tryptophan biosynthesis; Novobiocin biosynthesis; Cyanoamino acid metabolism; Starch and sucrose metabolism; Streptomycin biosynthesis; Polyketide sugar unit biosynthesis; Acarbose and validamycin biosynthesis; Glycerophospholipid metabolism; alpha-Linolenic acid metabolism; Glyoxylate and dicarboxylate metabolism; Butanoate metabolism; Riboflavin metabolism; Pantothenate and CoA biosynthesis; Porphyrin metabolism; Terpenoid backbone biosynthesis; Biosynthesis of various plant secondary metabolites
